259.5 (emmamglass/ProbioticsAndWomensHealth): beta-Alanine metabolism
Organism: Sphingobacterium thalpophilum
5 reactions and 11 genes.
The model file names no subsystems; reactions are grouped by the subsystem or pathway that their identifiers have in BiGG, VMH, KEGG or MetaCyc, so a group may be only a fragment of its pathway.
Identifiers like stha:NCTC11429_02183 are KEGG genes, often of other species, which seem to stand in for this genome's matching genes.

- L-Aspartate + H+ => beta-Alanine + CO2 in the cytosol. L-Aspartate 1-Carboxy-Lyase (Beta-Alanine-Forming) (EC 4.1.1.11, 4.1.1.15), encoded by stha:NCTC11429_02183.
- Pantoate + ATP + beta-Alanine => PPi + AMP + 2 H+ + PAN in the cytosol. Pantoate:Beta-Alanine Ligase (Amp-Forming) (EC 6.3.2.1), encoded by stha:NCTC11429_02185.
- 3-Aminopropanal + H2O + NAD <=> NADH + 2 H+ + beta-Alanine in the cytosol. 3-aminopropanal:NAD+ oxidoreductase (EC 1.2.1.-, 1.2.1.19, 1.2.1.3), encoded by stha:NCTC11429_02841 or sld:T261_0279 or stha:NCTC11429_04298 or stha:NCTC11429_00946 or sphn:BV902_16980.
- 3-Hydroxypropanoyl-CoA <=> Acrylyl-CoA + H2O in the cytosol. 3-Hydroxypropionyl-CoA hydro-lyase (EC 4.2.1.116, 4.2.1.17), encoded by stha:NCTC11429_04833 or dex:HWD60_13890.
- Acrylyl-CoA + FADH2 => FAD + Propionyl-CoA in the cytosol. Propanoyl-Coa:(Acceptor) 2,3-Oxidoreductase (EC 1.3.99.3), encoded by stha:NCTC11429_03244 or stha:NCTC11429_04832.